A KEGG organism pathway
Organism: Brucella anthropi ATCC 49188 (Prokaryotes > Bacteria > Alphaproteobacteria > Brucella)
Projected from a reference pathway through KEGG orthologs, so not all of it need apply to this organism.

Reactions
- L-Aspartate => 4-Phospho-L-aspartate. ATP + L-Aspartate <=> ADP + 4-Phospho-L-aspartate (R00480, EC 2.7.2.4). Catalysed by aspartate kinase: Oant_1034.
- Sulfate => Adenylyl sulfate. ATP + Sulfate <=> Diphosphate + Adenylyl sulfate (R00529, EC 2.7.7.4). Catalysed by bifunctional enzyme CysN/CysC: Oant_0201; sulfate adenylyltransferase subunit 2: Oant_0200.
- Pyruvate + L-Aspartate 4-semialdehyde => (2S,4S)-4-Hydroxy-2,3,4,5-tetrahydrodipicolinate. L-Aspartate 4-semialdehyde + Pyruvate <=> (2S,4S)-4-Hydroxy-2,3,4,5-tetrahydrodipicolinate + H2O (R10147, EC 4.3.3.7). Catalysed by 4-hydroxy-tetrahydrodipicolinate synthase: Oant_0359, Oant_2201, Oant_2641, Oant_3294, Oant_3336.
- (2S,4S)-4-Hydroxy-2,3,4,5-tetrahydrodipicolinate => 2,3,4,5-Tetrahydrodipicolinate. 2,3,4,5-Tetrahydrodipicolinate + NAD+ + H2O <=> (2S,4S)-4-Hydroxy-2,3,4,5-tetrahydrodipicolinate + NADH + H+ (R04198, EC 1.17.1.8). Catalysed by 4-hydroxy-tetrahydrodipicolinate reductase: Oant_1330.
- (2S,4S)-4-Hydroxy-2,3,4,5-tetrahydrodipicolinate => 2,3,4,5-Tetrahydrodipicolinate. 2,3,4,5-Tetrahydrodipicolinate + NADP+ + H2O <=> (2S,4S)-4-Hydroxy-2,3,4,5-tetrahydrodipicolinate + NADPH + H+ (R04199, EC 1.17.1.8). Catalysed by 4-hydroxy-tetrahydrodipicolinate reductase: Oant_1330.

Other genes on the map
- Oant_3290: aspartate-semialdehyde dehydrogenase [K00133; EC 1.2.1.11]

Name of this pathway: Monobactam biosynthesis - Brucella anthropi ATCC 49188
KEGG pathway oan00261
Class: Metabolism > Biosynthesis of other secondary metabolites
